Biosynthesis of cofactors - Actinoplanes sp. SE50/110 (part 2 of 2)
KEGG pathway ase01240
Organism: Actinoplanes sp. SE50/110 (Prokaryotes > Bacteria > Actinomycetota > Actinoplanes)
Derived from the reference map by orthology, which does not show that the pathway is active here.

Cobalamin biosynthesis, cobyrinate a,c-diamide => cobalamin (module M00122, partly present)
(7) N1-(5-Phospho-alpha-D-ribosyl)-5,6-dimethylbenzimidazole => alpha-Ribazole. N1-(5-Phospho-alpha-D-ribosyl)-5,6-dimethylbenzimidazole + H2O <=> alpha-Ribazole + Orthophosphate (R04594, EC 3.1.3.73). Catalysed by ribonuclease H / adenosylcobalamin/alpha-ribazole phosphatase: ACPL_1545.
(8) Adenosine-GDP-cobinamide + alpha-Ribazole => Cobamide coenzyme. Cobamide coenzyme + GMP <=> Adenosine-GDP-cobinamide + alpha-Ribazole (R05223, EC 2.7.8.26). Catalysed by adenosylcobinamide-GDP ribazoletransferase: cobS (ACPL_1622).

De novo pyrimidine biosynthesis, glutamine (+ PRPP) => UMP (module M00051, partly present)
(1) L-Glutamine => Carbamoyl phosphate. 2 ATP + L-Glutamine + HCO3- + H2O <=> 2 ADP + Orthophosphate + L-Glutamate + Carbamoyl phosphate (R00575, EC 6.3.5.5). Catalysed by carbamoyl-phosphate synthase large subunit: carB (ACPL_6474); carbamoyl-phosphate synthase small subunit: carA (ACPL_6475).
(2) Carbamoyl phosphate => N-Carbamoyl-L-aspartate. Carbamoyl phosphate + L-Aspartate <=> Orthophosphate + N-Carbamoyl-L-aspartate (R01397, EC 2.1.3.2). Catalysed by aspartate carbamoyltransferase catalytic subunit: pyrB (ACPL_6477).
(3) N-Carbamoyl-L-aspartate => (S)-Dihydroorotate. (S)-Dihydroorotate + H2O <=> N-Carbamoyl-L-aspartate (R01993, EC 3.5.2.3). Catalysed by dihydroorotase: pyrC (ACPL_6476), dho (ACPL_6510).
(4) (S)-Dihydroorotate => Orotate. (S)-Dihydroorotate + Quinone <=> Orotate + Hydroquinone (R01868, EC 1.3.5.2). Catalysed by dihydroorotate dehydrogenase: ACPL_6473.
(5) Orotate + 5-Phospho-alpha-D-ribose 1-diphosphate => Orotidine 5'-phosphate. Orotidine 5'-phosphate + Diphosphate <=> Orotate + 5-Phospho-alpha-D-ribose 1-diphosphate (R01870, EC 2.4.2.10). Catalysed by orotate phosphoribosyltransferase: pyrE (ACPL_8120).
(6) Orotidine 5'-phosphate => UMP. Orotidine 5'-phosphate <=> UMP + CO2 (R00965, EC 4.1.1.23). Catalysed by orotidine-5'-phosphate decarboxylase: pyrF (ACPL_6471).

NAD biosynthesis, tryptophan => quinolinate => NAD (module M00912, partly present)
(1) L-Tryptophan => L-Formylkynurenine. L-Tryptophan + Oxygen <=> L-Formylkynurenine (R00678, EC 1.13.11.11). Catalysed by tryptophan 2,3-dioxygenase: kynA (ACPL_6832).
(2) L-Formylkynurenine => L-Kynurenine. Reaction R01959. No gene is listed for this step.
(3) L-Kynurenine => 3-Hydroxy-L-kynurenine. Reaction R01960. No gene is listed for this step.
(4) 3-Hydroxy-L-kynurenine => 3-Hydroxyanthranilate. 3-Hydroxy-L-kynurenine + H2O <=> 3-Hydroxyanthranilate + L-Alanine (R02668, EC 3.7.1.3). Catalysed by kynureninase: ACPL_6831.
(5) 3-Hydroxyanthranilate => 2-Amino-3-carboxymuconate semialdehyde. Reaction R02665. No gene is listed for this step.
(6) 2-Amino-3-carboxymuconate semialdehyde => Quinolinate. Quinolinate + H2O <=> 2-Amino-3-carboxymuconate semialdehyde (R04293). Non-enzymatic.
(7) Quinolinate => Nicotinate D-ribonucleotide. Reaction R03348 (nadC), as in step 3 of module M00115.
(8) Nicotinate D-ribonucleotide => Deamino-NAD+. Reaction R03005 (nadD), as in step 4 of module M00115.
(9) Deamino-NAD+ => NAD+. Reaction R00189 (nadE), as in step 5 of module M00115. Alternatively: Reaction R00257 (nadE), as in step 5 of module M00115.

Thiamine biosynthesis, prokaryotes, AIR (+ DXP/glycine) => TMP/TPP (module M00895, partly present)
(1) Sulfur-carrier protein => Adenylyl-[sulfur-carrier protein]. Reaction R07459. No gene is listed for this step.
(2) Adenylyl-[sulfur-carrier protein] => Thiocarboxy-[sulfur-carrier protein]. Reaction R07461. No gene is listed for this step.
(3) New starting compound: Glycine => Iminoglycine. Glycine + Oxygen <=> Iminoglycine + Hydrogen peroxide (R07463, EC 1.4.3.19). Catalysed by glycine oxidase: thiO (ACPL_818).
(4) 1-Deoxy-D-xylulose 5-phosphate + Iminoglycine + Thiocarboxy-[sulfur-carrier protein] => 2-[(2R,5Z)-2-Carboxy-4-methylthiazol-5(2H)-ylidene]ethyl phosphate. 1-Deoxy-D-xylulose 5-phosphate + Iminoglycine + Thiocarboxy-[sulfur-carrier protein] <=> 2-[(2R,5Z)-2-Carboxy-4-methylthiazol-5(2H)-ylidene]ethyl phosphate + Sulfur-carrier protein + 2 H2O (R10247, EC 2.8.1.10). Catalysed by thiazole synthase: thiG (ACPL_820).
(5) 2-[(2R,5Z)-2-Carboxy-4-methylthiazol-5(2H)-ylidene]ethyl phosphate => 2-(2-Carboxy-4-methylthiazol-5-yl)ethyl phosphate. Reaction R09977. No gene is listed for this step.
(6) New starting compound: Aminoimidazole ribotide => 4-Amino-2-methyl-5-(phosphooxymethyl)pyrimidine. Aminoimidazole ribotide + S-Adenosyl-L-methionine <=> 4-Amino-2-methyl-5-(phosphooxymethyl)pyrimidine + 5'-Deoxyadenosine + L-Methionine + Formate + CO (R03472, EC 4.1.99.17). Catalysed by phosphomethylpyrimidine synthase: thiC (ACPL_823).
(7) 4-Amino-2-methyl-5-(phosphooxymethyl)pyrimidine => 4-Amino-5-hydroxymethyl-2-methylpyrimidine diphosphate. ATP + 4-Amino-2-methyl-5-(phosphooxymethyl)pyrimidine <=> ADP + 4-Amino-5-hydroxymethyl-2-methylpyrimidine diphosphate (R04509, EC 2.7.4.7). Catalysed by hydroxymethylpyrimidine/phosphomethylpyrimidine kinase: thiD (ACPL_822).
(8) 4-Amino-5-hydroxymethyl-2-methylpyrimidine diphosphate + 2-(2-Carboxy-4-methylthiazol-5-yl)ethyl phosphate => Thiamin monophosphate. 4-Amino-5-hydroxymethyl-2-methylpyrimidine diphosphate + 2-(2-Carboxy-4-methylthiazol-5-yl)ethyl phosphate <=> Thiamin monophosphate + Diphosphate + CO2 (R10712, EC 2.5.1.3). Catalysed by thiamine-phosphate pyrophosphorylase: thiE (ACPL_817), thiE (ACPL_821).
(9) Thiamin monophosphate => Thiamin diphosphate. ATP + Thiamin monophosphate <=> ADP + Thiamin diphosphate (R00617, EC 2.7.4.16). Catalysed by thiamine-monophosphate kinase: thiL (ACPL_7331).

Ubiquinone biosynthesis, prokaryotes, chorismate (+ polyprenyl-PP) => ubiquinol (module M00117, partly present)
(1) Chorismate <=> 4-Hydroxybenzoate. Reaction R01302. No gene is listed for this step.
(2) 4-Hydroxybenzoate + all-trans-Polyprenyl diphosphate => 4-Hydroxy-3-polyprenylbenzoate. all-trans-Polyprenyl diphosphate + 4-Hydroxybenzoate <=> 4-Hydroxy-3-polyprenylbenzoate + Diphosphate (R05000, EC 2.5.1.39). Catalysed by 4-hydroxybenzoate polyprenyltransferase: ubiA (ACPL_412).
(3) 4-Hydroxy-3-polyprenylbenzoate => 2-Polyprenylphenol. 2-Polyprenylphenol + CO2 <=> 4-Hydroxy-3-polyprenylbenzoate (R04985, EC 4.1.1.98). Catalysed by 4-hydroxy-3-polyprenylbenzoate decarboxylase: ubiD (ACPL_411); flavin prenyltransferase: ubiX (ACPL_413).
(4) 2-Polyprenylphenol => 2-Polyprenyl-6-hydroxyphenol. Reaction R08768. No gene is listed for this step.
(5) 2-Polyprenyl-6-hydroxyphenol => 2-Polyprenyl-6-methoxyphenol. 2-Polyprenyl-6-hydroxyphenol + S-Adenosyl-L-methionine <=> 2-Polyprenyl-6-methoxyphenol + S-Adenosyl-L-homocysteine (R08769, EC 2.1.1.222). Catalysed by 2-polyprenyl-6-hydroxyphenyl methylase / 3-demethylubiquinone-9 3-methyltransferase: ubiG (ACPL_8042).
(6) 2-Polyprenyl-6-methoxyphenol => 2-Methoxy-6-all-trans-polyprenyl-1,4-benzoquinol. Reaction R12658. No gene is listed for this step.
(7) 2-Methoxy-6-all-trans-polyprenyl-1,4-benzoquinol => 5-Methoxy-2-methyl-3-(all-trans-polyprenyl)benzene-1,4-diol. S-Adenosyl-L-methionine + 2-Methoxy-6-all-trans-polyprenyl-1,4-benzoquinol <=> S-Adenosyl-L-homocysteine + 5-Methoxy-2-methyl-3-(all-trans-polyprenyl)benzene-1,4-diol (R09737, EC 2.1.1.201). Catalysed by demethylmenaquinone methyltransferase / 2-methoxy-6-polyprenyl-1,4-benzoquinol methylase: ubiE (ACPL_442).
(8) 5-Methoxy-2-methyl-3-(all-trans-polyprenyl)benzene-1,4-diol => 3-Demethylubiquinol. Reaction R12067. No gene is listed for this step.
(9) 3-Demethylubiquinol => Ubiquinol. S-Adenosyl-L-methionine + 3-Demethylubiquinol <=> S-Adenosyl-L-homocysteine + Ubiquinol (R12657, EC 2.1.1.64). Catalysed by 2-polyprenyl-6-hydroxyphenyl methylase / 3-demethylubiquinone-9 3-methyltransferase: ubiG.

F420 biosynthesis, archaea (module M00378, partly present)
(1) 5-Amino-6-(1-D-ribitylamino)uracil => 5-Amino-5-(4-hydroxybenzyl)-6-(D-ribitylimino)-5,6-dihydrouracil. Reaction R12161. No gene is listed for this step.
(2) 5-Amino-5-(4-hydroxybenzyl)-6-(D-ribitylimino)-5,6-dihydrouracil => 7,8-Didemethyl-8-hydroxy-5-deazariboflavin. Reaction R12162. No gene is listed for this step.
(3) New starting compound: (2S)-2-Phospholactate => (2S)-Lactyl-2-diphospho-5'-guanosine. (2S)-2-Phospholactate + GTP <=> (2S)-Lactyl-2-diphospho-5'-guanosine + Diphosphate (R09397, EC 2.7.7.68). Catalysed by 2-phospho-L-lactate/phosphoenolpyruvate guanylyltransferase: ACPL_7340.
(4) (2S)-Lactyl-2-diphospho-5'-guanosine + 7,8-Didemethyl-8-hydroxy-5-deazariboflavin => Coenzyme F420-0. 7,8-Didemethyl-8-hydroxy-5-deazariboflavin + (2S)-Lactyl-2-diphospho-5'-guanosine <=> Coenzyme F420-0 + GMP (R09398, EC 2.7.8.28). Catalysed by LPPG:FO 2-phospho-L-lactate transferase: fbiA (ACPL_1048).
(5) Coenzyme F420-0 => Coenzyme F420-1. Coenzyme F420-0 + GTP + L-Glutamate <=> Coenzyme F420-1 + GDP + Orthophosphate (R09399, EC 6.3.2.31). Catalysed by coenzyme F420-0:L-glutamate ligase / coenzyme F420-1:gamma-L-glutamate ligase: ACPL_1047.
(6) Coenzyme F420-1 => Coenzyme F420. Coenzyme F420-1 + GTP + L-Glutamate <=> Coenzyme F420 + GDP + Orthophosphate (R09400, EC 6.3.2.34). Catalysed by coenzyme F420-0:L-glutamate ligase / coenzyme F420-1:gamma-L-glutamate ligase: ACPL_1047.

Molybdenum cofactor biosynthesis, GTP => molybdenum cofactor (module M00880, partly present)
(1) GTP => (8S)-3',8-Cyclo-7,8-dihydroguanosine 5'-triphosphate. GTP + S-Adenosyl-L-methionine + Reduced acceptor <=> (8S)-3',8-Cyclo-7,8-dihydroguanosine 5'-triphosphate + 5'-Deoxyadenosine + L-Methionine + Acceptor (R09394, EC 4.1.99.22). Catalysed by GTP 3',8-cyclase: moaA (ACPL_8321).
(2) (8S)-3',8-Cyclo-7,8-dihydroguanosine 5'-triphosphate => Precursor Z. (8S)-3',8-Cyclo-7,8-dihydroguanosine 5'-triphosphate + H2O <=> Precursor Z + Diphosphate (R11372, EC 4.6.1.17). Catalysed by cyclic pyranopterin monophosphate synthase: moaC (ACPL_8333).
(3) Precursor Z => Molybdopterin. Precursor Z + 2 Thiocarboxy-[sulfur-carrier protein] <=> Molybdopterin + 2 Sulfur-carrier protein (R09395, EC 2.8.1.12). Catalysed by molybdopterin synthase catalytic subunit: moaE (ACPL_8330).
(4) Molybdopterin => Adenylated molybdopterin. Reaction R09726. No gene is listed for this step.
(5) Adenylated molybdopterin => Molybdoenzyme molybdenum cofactor. Adenylated molybdopterin + Molybdate <=> Molybdoenzyme molybdenum cofactor + AMP + H2O (R09735, EC 2.10.1.1). Catalysed by molybdopterin molybdotransferase: ACPL_7810, ACPL_8331.

C1-unit interconversion, prokaryotes (module M00140, partly present)
(1) Tetrahydrofolate => 5,10-Methylenetetrahydrofolate. 5,10-Methylenetetrahydrofolate + Glycine + H2O <=> Tetrahydrofolate + L-Serine (R00945, EC 2.1.2.1). Catalysed by glycine hydroxymethyltransferase: glyA (ACPL_609), glyA (ACPL_7454).
(2) 5,10-Methylenetetrahydrofolate <=> 5,10-Methenyltetrahydrofolate. 5,10-Methylenetetrahydrofolate + NADP+ <=> 5,10-Methenyltetrahydrofolate + NADPH (R01220, EC 1.5.1.5). Catalysed by methylenetetrahydrofolate dehydrogenase (NADP+) / methenyltetrahydrofolate cyclohydrolase: folD (ACPL_7100).
(3) 5,10-Methenyltetrahydrofolate <=> 10-Formyltetrahydrofolate. 5,10-Methenyltetrahydrofolate + H2O <=> 10-Formyltetrahydrofolate + H+ (R01655, EC 3.5.4.9). Catalysed by methylenetetrahydrofolate dehydrogenase (NADP+) / methenyltetrahydrofolate cyclohydrolase: folD.
(4) 10-Formyltetrahydrofolate => Tetrahydrofolate. Reaction R00943. No gene is listed for this step.

Further reactions
Cobalt-sirohydrochlorin => Cobalt-factor III. Cobalt-sirohydrochlorin + S-Adenosyl-L-methionine <=> Cobalt-factor III + S-Adenosyl-L-homocysteine (R05808, EC 2.1.1.151). Catalysed by precorrin-2 C20-methyltransferase / precorrin-3B C17-methyltransferase: cobI.
Cobalt-precorrin 4 => Cobalt-precorrin 5A. Cobalt-precorrin 4 + S-Adenosyl-L-methionine <=> Cobalt-precorrin 5A + S-Adenosyl-L-homocysteine (R05810, EC 2.1.1.271). Catalysed by precorrin-4/cobalt-precorrin-4 C11-methyltransferase: cobM.
Cobalt-precorrin 5A => Cobalt-precorrin 5B. Cobalt-precorrin 5A + H2O <=> Cobalt-precorrin 5B + Acetaldehyde (R07772, EC 3.7.1.12). Catalysed by cobalt-precorrin 5A hydrolase: cobE (ACPL_5301).
Cobalt-precorrin 6 => Cobalt-dihydro-precorrin 6. Cobalt-precorrin 6 + NADH + H+ <=> Cobalt-dihydro-precorrin 6 + NAD+ (R05812, EC 1.3.1.106). Catalysed by precorrin-6A/cobalt-precorrin-6A reductase: cobK.
Cobalt-dihydro-precorrin 6 => Cobalt-precorrin 7. Cobalt-dihydro-precorrin 6 + S-Adenosyl-L-methionine <=> Cobalt-precorrin 7 + S-Adenosyl-L-homocysteine + CO2 (R07774, EC 2.1.1.196). Catalysed by precorrin-6B C5,15-methyltransferase / cobalt-precorrin-6B C5,C15-methyltransferase: cobL.
Cobalt-precorrin 7 => Cobalt-precorrin 8. Cobalt-precorrin 7 + S-Adenosyl-L-methionine <=> Cobalt-precorrin 8 + S-Adenosyl-L-homocysteine (R07775, EC 2.1.1.289). Catalysed by precorrin-6B C5,15-methyltransferase / cobalt-precorrin-6B C5,C15-methyltransferase: cobL.
Cobalt-precorrin 8 <=> Cobyrinate (R05814, EC 5.4.99.60). Catalysed by precorrin-8X/cobalt-precorrin-8 methylmutase: cobH.
Cobyrinate => Cob(II)yrinate a,c diamide. Cobyrinate + 2 L-Glutamine + 2 ATP + 2 H2O <=> Cob(II)yrinate a,c diamide + 2 L-Glutamate + 2 ADP + 2 Orthophosphate (R05815, EC 6.3.5.11). Catalysed by cobyrinic acid a,c-diamide synthase: cobB.
(1R,6R)-6-Hydroxy-2-succinylcyclohexa-2,4-diene-1-carboxylate => 2-Succinylbenzoate. 2-Succinylbenzoate + H2O <=> (1R,6R)-6-Hydroxy-2-succinylcyclohexa-2,4-diene-1-carboxylate (R04031, EC 4.2.1.113). Catalysed by o-succinylbenzoate synthase: menC (ACPL_2332).
Malonyl-[acp] methyl ester => 3-Ketoglutaryl-[acp] methyl ester. Malonyl-[acp] methyl ester + Malonyl-[acyl-carrier protein] <=> 3-Ketoglutaryl-[acp] methyl ester + CO2 + Acyl-carrier protein (R10115, EC 2.3.1.179). Catalysed by 3-oxoacyl-[acyl-carrier-protein] synthase II: fabF (ACPL_1522), fabF (ACPL_5028), pks3A (ACPL_6147).
3-Ketoglutaryl-[acp] methyl ester => 3-Hydroxyglutaryl-[acp] methyl ester. 3-Ketoglutaryl-[acp] methyl ester + NADPH + H+ <=> 3-Hydroxyglutaryl-[acp] methyl ester + NADP+ (R10116, EC 1.1.1.100). Catalysed by 3-oxoacyl-[acyl-carrier protein] reductase: ACPL_1893, ACPL_2419, fabG (ACPL_2769), ACPL_2816, fabG (ACPL_3900), fabG (ACPL_5498), fabG (ACPL_5734), fabG (ACPL_7517), fabG (ACPL_7831).
Glutaryl-[acp] methyl ester => 3-Ketopimeloyl-[acp] methyl ester. Glutaryl-[acp] methyl ester + Malonyl-[acyl-carrier protein] <=> 3-Ketopimeloyl-[acp] methyl ester + CO2 + Acyl-carrier protein (R10119, EC 2.3.1.179). Catalysed by 3-oxoacyl-[acyl-carrier-protein] synthase II: fabF, pks3A.
3-Ketopimeloyl-[acp] methyl ester => 3-Hydroxypimeloyl-[acp] methyl ester. 3-Ketopimeloyl-[acp] methyl ester + NADPH + H+ <=> 3-Hydroxypimeloyl-[acp] methyl ester + NADP+ (R10120, EC 1.1.1.100). Catalysed by 3-oxoacyl-[acyl-carrier protein] reductase: ACPL_1893, ACPL_2419, fabG, ACPL_2816.
Demethylmenaquinol => Menaquinol. Demethylmenaquinol + S-Adenosyl-L-methionine <=> Menaquinol + S-Adenosyl-L-homocysteine (R09736, EC 2.1.1.163). Catalysed by demethylmenaquinone methyltransferase / 2-methoxy-6-polyprenyl-1,4-benzoquinol methylase: ubiE.
D-Fructose 6-phosphate => D-Mannose 6-phosphate. D-Mannose 6-phosphate <=> D-Fructose 6-phosphate (R00772, EC 5.3.1.8). Catalysed by mannose-6-phosphate isomerase: mpi (ACPL_1063), mpi (ACPL_6220).
D-Glucose 1-phosphate => UDP-glucose. UTP + D-Glucose 1-phosphate <=> Diphosphate + UDP-glucose (R00289, EC 2.7.7.9). Catalysed by UTP--glucose-1-phosphate uridylyltransferase: gtaB (ACPL_7811).
UDP-glucose => UDP-glucuronate. UDP-glucose + H2O + 2 NAD+ <=> UDP-glucuronate + 2 NADH + 2 H+ (R00286, EC 1.1.1.22). Catalysed by UDPglucose 6-dehydrogenase: ugd (ACPL_2581), udgA (ACPL_3100).
2-Oxo-3-hydroxy-4-phosphobutanoate <=> O-Phospho-4-hydroxy-L-threonine. O-Phospho-4-hydroxy-L-threonine + 2-Oxoglutarate <=> 2-Oxo-3-hydroxy-4-phosphobutanoate + L-Glutamate (R05085, EC 2.6.1.52). Catalysed by phosphoserine aminotransferase: ACPL_548.
Pyridoxine phosphate => Pyridoxal phosphate. Pyridoxine phosphate + Oxygen <=> Hydrogen peroxide + Pyridoxal phosphate (R00278, EC 1.4.3.5). Catalysed by pyridoxamine 5'-phosphate oxidase: pdxH (ACPL_1809), ACPL_2122, pdxH (ACPL_550).
Thiamin monophosphate => Thiamine. Thiamin monophosphate + H2O <=> Thiamine + Orthophosphate (R02135, EC 3.1.3.1). Catalysed by alkaline phosphatase: phoA.
(2R)-O-Phospho-3-sulfolactate => (2R)-3-Sulfolactate. (2R)-O-Phospho-3-sulfolactate + H2O <=> (2R)-3-Sulfolactate + Orthophosphate (R05789, EC 3.1.3.71). Catalysed by 2-phosphosulfolactate phosphatase: ACPL_6502.
3-Aminopropanal => beta-Alanine. 3-Aminopropanal + NAD+ + H2O <=> beta-Alanine + NADH + H+ (R00904, EC 1.2.1.3). Catalysed by aldehyde dehydrogenase (NAD+): ACPL_7671, ACPL_7755.
8-Amino-7-(carboxyamino)nonanoate => Dethiobiotin. 8-Amino-7-(carboxyamino)nonanoate + ATP <=> Dethiobiotin + ADP + Orthophosphate (R12934, EC 6.3.3.3). Catalysed by dethiobiotin synthetase: bioD.
Dihydrolipoylprotein => Enzyme N6-(dihydrolipoyl)lysine. Dihydrolipoylprotein + Lipoyl-carrier protein E2 <=> Glycine cleavage system H + Enzyme N6-(dihydrolipoyl)lysine (R12432, EC 2.3.1.204). Catalysed by lipoyl-[GcvH]:protein N-lipoyltransferase: ACPL_4864.
L-Glutamate => gamma-L-Glutamyl-L-cysteine. ATP + L-Glutamate + L-Cysteine <=> ADP + Orthophosphate + gamma-L-Glutamyl-L-cysteine (R00894, EC 6.3.2.2). Catalysed by glutamate---cysteine ligase: gshA (ACPL_2302), gshA (ACPL_6427).
D-Ribose 5-phosphate + D-Glyceraldehyde 3-phosphate + L-Glutamine => Pyridoxal phosphate. D-Ribose 5-phosphate + D-Glyceraldehyde 3-phosphate + L-Glutamine <=> Pyridoxal phosphate + L-Glutamate + 3 H2O + Orthophosphate (R10089, EC 4.3.3.6). Catalysed by pyridoxal 5'-phosphate synthase pdxS subunit: snz1 (ACPL_6543); pyridoxal 5'-phosphate synthase pdxT subunit: ACPL_6542.
Chorismate => 4-Amino-4-deoxychorismate. Chorismate + L-Glutamine <=> 4-Amino-4-deoxychorismate + L-Glutamate (R01716, EC 2.6.1.85). Catalysed by para-aminobenzoate synthetase component II: trpG (ACPL_167); para-aminobenzoate synthetase component I: pabB (ACPL_4410).
4-Amino-4-deoxychorismate => 4-Aminobenzoate. 4-Amino-4-deoxychorismate <=> 4-Aminobenzoate + Pyruvate (R05553, EC 4.1.3.38). Catalysed by 4-amino-4-deoxychorismate lyase: pabC (ACPL_7954).
Phylloquinone => Phylloquinol. Phylloquinone + NADH + H+ <=> Phylloquinol + NAD+ (R03816, EC 1.6.5.2). Catalysed by NAD(P)H dehydrogenase (quinone): wrbA (ACPL_7081); NAD(P)H dehydrogenase (quinone): ACPL_2004, ytfG (ACPL_2494), ACPL_3690.
Heme => Heme O. Heme + H2O + trans,trans-Farnesyl diphosphate <=> Heme O + Diphosphate (R07411, EC 2.5.1.141). Catalysed by heme o synthase: ACPL_1866.
Heme O => Heme A. Heme O + H2O + 2 Acceptor <=> Heme A + 2 Reduced acceptor (R07412, EC 1.17.99.9). Catalysed by heme a synthase: ctaA (ACPL_1869).
GTP => 7,8-Dihydroneopterin 3'-triphosphate. GTP + H2O <=> 7,8-Dihydroneopterin 3'-triphosphate + Formate (R00424, EC 3.5.4.16). Catalysed by GTP cyclohydrolase IA: folE.
4-Methyl-5-(2-phosphooxyethyl)thiazole + 4-Amino-5-hydroxymethyl-2-methylpyrimidine diphosphate => Thiamin monophosphate. 4-Amino-5-hydroxymethyl-2-methylpyrimidine diphosphate + 4-Methyl-5-(2-phosphooxyethyl)thiazole <=> Diphosphate + Thiamin monophosphate (R03223, EC 2.5.1.3). Catalysed by thiamine-phosphate pyrophosphorylase: thiE.
Menaquinone => Menaquinol. Menaquinone + H+ + NADH <=> Menaquinol + NAD+ (R02964, EC 1.6.5.2). Catalysed by NAD(P)H dehydrogenase (quinone): wrbA; NAD(P)H dehydrogenase (quinone): ACPL_2004, ytfG, ACPL_3690.
NAD+ => NADP+. ATP + NAD+ <=> ADP + NADP+ (R00104, EC 2.7.1.23). Catalysed by NAD+ kinase: ppnK (ACPL_6354), ACPL_6857.
Dihydrofolate <=> Folate. Dihydrofolate + NAD+ <=> Folate + NADH + H+ (R02235, EC 1.5.1.3). Catalysed by dihydrofolate reductase: folA.
Folate => Tetrahydrofolate. Tetrahydrofolate + 2 NAD+ <=> Folate + 2 NADH + 2 H+ (R00937, EC 1.5.1.3). Catalysed by dihydrofolate reductase: folA.
Tetrahydrofolate <=> THF-L-glutamate. ATP + Tetrahydrofolate + L-Glutamate <=> ADP + Orthophosphate + THF-L-glutamate (R00942, EC 6.3.2.17). Catalysed by dihydrofolate synthase / folylpolyglutamate synthase: folC.
Folate => Tetrahydrofolate. Tetrahydrofolate + 2 NADP+ <=> Folate + 2 NADPH + 2 H+ (R00940, EC 1.5.1.3). Catalysed by dihydrofolate reductase: folA.
Dihydrofolate <=> Folate. Dihydrofolate + NADP+ <=> Folate + NADPH + H+ (R02236, EC 1.5.1.3). Catalysed by dihydrofolate reductase: folA.
4-Amino-5-hydroxymethyl-2-methylpyrimidine => 4-Amino-2-methyl-5-(phosphooxymethyl)pyrimidine. ATP + 4-Amino-5-hydroxymethyl-2-methylpyrimidine <=> ADP + 4-Amino-2-methyl-5-(phosphooxymethyl)pyrimidine (R03471, EC 2.7.1.49). Catalysed by hydroxymethylpyrimidine/phosphomethylpyrimidine kinase: thiD.
Enzyme N6-(dihydrolipoyl)lysine <=> Enzyme N6-(lipoyl)lysine. Enzyme N6-(dihydrolipoyl)lysine + NAD+ <=> Enzyme N6-(lipoyl)lysine + NADH + H+ (R07618, EC 1.8.1.4). Catalysed by dihydrolipoyl dehydrogenase: lpdA (ACPL_1618), lpd (ACPL_2053).
Pyridoxal <=> Pyridoxal phosphate. ATP + Pyridoxal <=> ADP + Pyridoxal phosphate (R00174, EC 2.7.1.35). Catalysed by pyridoxine kinase: pdxY (ACPL_3293).
L-Methionine => S-Adenosyl-L-methionine. Orthophosphate + Diphosphate + S-Adenosyl-L-methionine <=> ATP + L-Methionine + H2O (R00177, EC 2.5.1.6). Catalysed by S-adenosylmethionine synthetase: metK (ACPL_6466).
Nicotinamide => Nicotinate. Nicotinamide + H2O <=> Nicotinate + Ammonia (R01268, EC 3.5.1.19). Catalysed by nicotinamidase/pyrazinamidase: pncA (ACPL_1161).
Nicotinate => Nicotinate D-ribonucleotide. Nicotinate D-ribonucleotide + Diphosphate + ADP + Orthophosphate <=> Nicotinate + 5-Phospho-alpha-D-ribose 1-diphosphate + ATP + H2O + H+ (R01724, EC 6.3.4.21). Catalysed by nicotinate phosphoribosyltransferase: pncB (ACPL_1162).
Cob(I)alamin => Cobamide coenzyme. ATP + Cob(I)alamin <=> Triphosphate + Cobamide coenzyme (R01492, EC 2.5.1.17). Catalysed by cob(I)alamin adenosyltransferase: ACPL_7439; cob(I)alamin adenosyltransferase: btuR.
Pyridoxine <=> Pyridoxine phosphate. ATP + Pyridoxine <=> ADP + Pyridoxine phosphate (R01909, EC 2.7.1.35). Catalysed by pyridoxine kinase: pdxY.
3-(4-Hydroxyphenyl)pyruvate => Homogentisate. 3-(4-Hydroxyphenyl)pyruvate + Oxygen <=> Homogentisate + CO2 (R02521, EC 1.13.11.27). Catalysed by 4-hydroxyphenylpyruvate dioxygenase: ACPL_8028.
L-Cysteine => [Enzyme]-S-sulfanylcysteine. [Enzyme]-cysteine + L-Cysteine <=> [Enzyme]-S-sulfanylcysteine + L-Alanine (R07460, EC 2.8.1.7). Catalysed by cysteine desulfurase: ACPL_1641, ACPL_7393.
Reduced FMN => Dimethylbenzimidazole. Reduced FMN + Oxygen <=> Dimethylbenzimidazole + D-Erythrose 4-phosphate + H2O (R09083, EC 1.13.11.79). Catalysed by 5,6-dimethylbenzimidazole synthase: ACPL_4734.
7,8-Dihydrobiopterin => Tetrahydrobiopterin. Tetrahydrobiopterin + NADP+ <=> 7,8-Dihydrobiopterin + NADPH + H+ (R11765, EC 1.5.1.3). Catalysed by dihydrofolate reductase: folA.
THF-polyglutamate <=> THF-polyglutamate. ATP + THF-polyglutamate(n) + L-Glutamate <=> ADP + Orthophosphate + THF-polyglutamate(n+1) (R04241, EC 6.3.2.17). Catalysed by dihydrofolate synthase / folylpolyglutamate synthase: folC.

Modules complete in this genome
Tetrahydrofolate biosynthesis, GTP => THF (M00126)
Adenine ribonucleotide biosynthesis, IMP => ADP,ATP (M00049)
Pyrimidine ribonucleotide biosynthesis, UMP => UDP/UTP,CDP/CTP (M00052)
NAD biosynthesis, aspartate => quinolinate => NAD (M00115)
Pantothenate biosynthesis, valine/L-aspartate => pantothenate (M00119)
Coenzyme A biosynthesis, pantothenate => CoA (M00120)
Heme biosynthesis, plants and bacteria, glutamate => heme (M00121)
Biotin biosynthesis, pimeloyl-ACP/CoA => biotin (M00123)
Siroheme biosynthesis, glutamyl-tRNA => siroheme (M00846)
Lipoic acid biosynthesis, plants and bacteria, octanoyl-ACP => dihydrolipoyl-E2/H (M00881)
Heme biosynthesis, bacteria, glutamyl-tRNA => coproporphyrin III => heme (M00926)
Pyridoxal phosphate biosynthesis, R5P + glyceraldehyde-3P + glutamine => pyridoxal-P (M00916)
Menaquinone biosynthesis, futalosine pathway (M00930)
